Lactobacillus rhamnosus strain Lrh8 (Tjmoutinho/Lactobacillus): Pentose phosphate pathway
Organism: Lacticaseibacillus rhamnosus
18 reactions and 24 genes.
The model file names no subsystems; reactions are grouped by the subsystem or pathway that their identifiers have in BiGG, VMH, KEGG or MetaCyc, so a group may be only a fragment of its pathway.

reaction | equation | compartment | EC | gene rule | PMID
rxn01108_c: beta-D-Glucose:NAD+ 1-oxoreductase | NAD + beta-D-Glucose <=> NADH + H+ + Gluconolactone | cytosol | 1.1.1.118, 1.1.1.47 | 47715_._138_._peg_._2685 or 47715_._138_._peg_._2685 | -
rxn01109_c: beta-D-Glucose:NADP+ 1-oxoreductase | NADP + beta-D-Glucose <=> NADPH + H+ + Gluconolactone | cytosol | 1.1.1.119, 1.1.1.47 | 47715_._138_._peg_._2685 or 47715_._138_._peg_._2685 | -
rxn00772_c: ATP:D-ribose 5-phosphotransferase | ATP + D-Ribose <=> ADP + H+ + ribose-5-phosphate | cytosol | 2.7.1.15 | 47715_._138_._peg_._2376 | -
rxn00770_c: ATP:D-ribose-5-phosphate diphosphotransferase | ATP + ribose-5-phosphate <=> AMP + H+ + PRPP | cytosol | 2.7.6.1 | 47715_._138_._peg_._1410 or 47715_._138_._peg_._1425 | -
rxn00778_c: D-Ribose 1,5-phosphomutase | Ribose 1-phosphate <=> ribose-5-phosphate | cytosol | 5.4.2.2, 5.4.2.7 | 47715_._138_._peg_._2320 or 47715_._138_._peg_._827 | -
rxn01123_c: ATP:2-dehydro-3-deoxy-D-gluconate 6-phosphotransferase | ATP + 2-keto-3-deoxygluconate <=> ADP + H+ + 2-Keto-3-deoxy-6-phosphogluconate | cytosol | 2.7.1.178, 2.7.1.45 | 47715_._138_._peg_._2372 or 47715_._138_._peg_._2677 | -
rxn03884_c: 2-dehydro-3-deoxy-D-gluconate-6-phosphate D-glyceraldehyde-3-phosphate-lyase | 2-Keto-3-deoxy-6-phosphogluconate <=> Pyruvate + Glyceraldehyde3-phosphate | cytosol | 4.1.2.-, 4.1.2.14 | (47715_._138_._peg_._489 or 47715_._138_._peg_._497) and 47715_._138_._peg_._489 | -
rxn01333_c: sedoheptulose-7-phosphate:D-glyceraldehyde-3-phosphate glyceronetransferase | Glyceraldehyde3-phosphate + Sedoheptulose7-phosphate <=> D-fructose-6-phosphate + D-Erythrose4-phosphate | cytosol | 2.2.1.2 | 47715_._138_._peg_._2023 | -
rxn00784_c: 2-deoxy-D-ribose-5-phosphate acetaldehyde-lyase (D-glyceraldehyde-3-phosphate-forming) | deoxyribose-5-phosphate <=> Acetaldehyde + Glyceraldehyde3-phosphate | cytosol | 4.1.2.4 | 47715_._138_._peg_._1479 or 47715_._138_._peg_._2319 | -
rxn08647_c: ATP:(R)-glycerate 2-phosphotransferase | ATP + Glycerate <=> ADP + H+ + 2-Phospho-D-glycerate | cytosol | 2.7.1.-, 2.7.1.165, 2.7.1.31 | 47715_._138_._peg_._1745 | -
rxn01986_c: 2-Deoxy-D-ribose 1-phosphate 1,5-phosphomutase | deoxyribose-1-phosphate <=> deoxyribose-5-phosphate | cytosol | 5.4.2.7 | 47715_._138_._peg_._2320 | -
rxn01987_c: Deoxyribokinase | ADP + H+ + deoxyribose-5-phosphate <=> ATP + Thyminose | cytosol | 2.7.1.15 | 47715_._138_._peg_._2376 | -
rxn01275_c: ATP:D-Gluconate 6-phosphotransferase | ATP + GLCN <=> ADP + H+ + 6-Phospho-D-gluconate | cytosol | 2.7.1.12 | 47715_._138_._peg_._1584 or 47715_._138_._peg_._1584 | -
rxn01115_c: 6-Phospho-D-gluconate:NADP+ 2-oxidoreductase (decarboxylating) | NADP + 6-Phospho-D-gluconate => NADPH + CO2 + D-Ribulose5-phosphate | cytosol | 1.1.1.351, 1.1.1.44 | 47715_._138_._peg_._1585 or 47715_._138_._peg_._2243 | -
rxn01116_c: D-Ribulose-5-phosphate 3-epimerase | D-Ribulose5-phosphate <=> D-Xylulose5-phosphate | cytosol | 5.1.3.1 | 47715_._138_._peg_._1321 or (47715_._138_._peg_._2147 or 47715_._138_._peg_._2891 or 47715_._138_._peg_._546) | -
rxn01187_c: D-Xylulose 5-phosphate D-glyceraldehyde-3-phosphate-lyase (adding phosphate; acetyl-phosphate-forming) | Phosphate + D-Xylulose5-phosphate => H2O + Glyceraldehyde3-phosphate + Acetylphosphate | cytosol | 4.1.2.22, 4.1.2.9 | 47715_._138_._peg_._1065 | -
rxn01975_c: beta-D-Glucose-6-phosphate:NADP+ 1-oxoreductase | NADP + beta-D-Glucose 6-phosphate <=> NADPH + H+ + 6-phospho-D-glucono-1-5-lactone | cytosol | 1.1.1.49 | 47715_._138_._peg_._1227 | -
rxn01476_c: 6-Phospho-D-glucono-1,5-lactone lactonohydrolase | H2O + 6-phospho-D-glucono-1-5-lactone => H+ + 6-Phospho-D-gluconate | cytosol | 3.1.1.31 | 47715_._138_._peg_._904 | -